AGORA 1.03 Anaerobaculum hydrogeniformans OS1, ATCC BAA-1850: Alanine and aspartate metabolism
Organism: Anaerobaculum hydrogeniformans OS1, ATCC BAA-1850
9 reactions and 20 genes.

reaction | equation | compartment | EC | gene rule | PMID
ALAD_R: Alanine dehydrogenase (EC 1.4.1.1) | L-alanine + H2O + NAD+ <-> H+ + NADH + Ammonium + pyruvate | cytosol | - | 592015.5.peg.1167 | -
ALAR: Alanine Racemase | L-alanine <-> D-alanine | cytosol | 5.1.1.1 | 592015.5.peg.1168 or 592015.5.peg.782 | -
ALAALA: D-alanine--D-alanine ligase (EC 6.3.2.4) | 2 D-alanine + ATP -> ADP + D-Alanyl-D-alanine + H+ + phosphate | cytosol | - | 592015.5.peg.1468 or (592015.5.peg.2146 and 592015.5.peg.2147) | -
ARGSL: Argininosuccinate Lyase | N(omega)-(L-Arginino)succinate <-> L-argininium(1+) + Fumarate | cytosol | 4.3.2.1 | 592015.5.peg.1264 or 592015.5.peg.169 or 592015.5.peg.909 | -
ARGSSr: argininosuccinate synthase, reversible | L-aspartate(1-) + ATP + L-citrulline <-> AMP + N(omega)-(L-Arginino)succinate + H+ + Diphosphate | cytosol | - | 592015.5.peg.1345 | -
ASNS1: Asparagine Synthase (Glutamine-Hydrolysing) | L-aspartate(1-) + ATP + L-glutamine + H2O -> AMP + L-asparagine + L-glutamate(1-) + H+ + Diphosphate | cytosol | 6.3.5.4 | 592015.5.peg.1273 or 592015.5.peg.1572 | -
r0127: L-Asparagine Amidohydrolase / Cyanoamino Acid Metabolism / Nitrogen Metabolism Ec:3.5.1.1 Ec:3.5.1.38 | L-asparagine + H2O -> L-aspartate(1-) + Ammonium | cytosol | - | 592015.5.peg.396 | -
ASPT: L-aspartase | L-aspartate(1-) -> Fumarate + Ammonium | cytosol | 4.3.1.1 | 592015.5.peg.1158 or 592015.5.peg.567 | -
ASPTA: Aspartate Transaminase | 2-Oxoglutarate + L-aspartate(1-) <-> L-glutamate(1-) + Oxaloacetate | cytosol | 2.6.1.1 | 592015.5.peg.1300 or 592015.5.peg.1371 or 592015.5.peg.1637 or 592015.5.peg.2229 or 592015.5.peg.2239 | -

Genes: 592015.5.peg.1468, 592015.5.peg.2146, 592015.5.peg.2147, 592015.5.peg.1167, 592015.5.peg.1168, 592015.5.peg.782, 592015.5.peg.1264, 592015.5.peg.169, 592015.5.peg.909, 592015.5.peg.1345, 592015.5.peg.1273, 592015.5.peg.1572, 592015.5.peg.1158, 592015.5.peg.567, 592015.5.peg.1300, 592015.5.peg.1371, 592015.5.peg.1637, 592015.5.peg.2229, 592015.5.peg.2239, 592015.5.peg.396